367737.6 (emmamglass/PATHGENN): Peptidoglycan biosynthesis
Organism: Aliarcobacter butzleri RM4018
6 reactions and 7 genes.
The model file names no subsystems; reactions are grouped by the subsystem or pathway that their identifiers have in BiGG, VMH, KEGG or MetaCyc, so a group may be only a fragment of its pathway.
Identifiers like abu:Abu_0747 are KEGG genes, often of other species, which seem to stand in for this genome's matching genes.

1. Udp-N-Acetylmuramoyl-L-Alanyl-D-Glutamyl-L-Lysine:Alanyl-D-Alanine Ligase (Adp-Forming), EC 6.3.2.10
   UDP-N-acetylmuramoyl-L-alanyl-D-glutamyl-L-lysine + ATP + Ala-Ala <-> UDP-N-acetylmuramoyl-L-alanyl-D-glutamyl-L-lysyl-D-alanyl-D-alanine + ADP + Phosphate + H+  (cytosol)
   Genes: abu:Abu_0747 or halk:CUU95_12670 or hmo:HM1_1592 or net:Neut_0908

2. Undecaprenyl-diphosphate phosphohydrolase, EC 3.6.1.27
   Bactoprenyl diphosphate + H2O -> Phosphate + 2 H+ + Undecaprenylphosphate  (cytosol)
   Genes: abu:Abu_1908

3. Udpmurac(Oyl-L-Ala-D-Gamma-Glu-L-Lys-D-Ala-D-Ala):Undecaprenyl-Phosphate Phospho-N-Acetylmuramoyl-Pentapeptide-Transferase, EC 2.7.8.13
   UDPMurAc(oyl-L-Ala-D-gamma-Glu-L-Lys-D-Ala-D-Ala) + Undecaprenylphosphate <-> MurAc(oyl-L-Ala-D-gamma-Glu-L-Lys-D-Ala-D-Ala)-diphospho- undecaprenol + UMP  (cytosol)
   Genes: abu:Abu_1899

4. Udp-N-Acetylmuramoyl-L-Alanyl-Gamma-D-Glutamyl-Meso-2,6-Diaminopimeloyl-D-Alanyl-D-Alanine:Undecaprenyl-Phosphate Phospho-N-Acetylmuramoyl-Pentapeptide-Transferase, EC 2.7.8.13
   Undecaprenylphosphate + UDP-N-acetylmuramoyl-L-alanyl-D-glutamyl-6-carboxy-L-lysyl-D-alanyl- D-alanine <-> Undecaprenyl-diphospho-N-acetylmuramoyl-L-alanyl-D-glutamyl-meso-2-6-diaminopimeloyl-D-alanyl-D-alanine + UMP  (cytosol)
   Genes: abu:Abu_1899

5. Udp-N-Acetyl-D-Glucosamine:Undecaprenyl-Diphospho-N-Acetylmuramoyl-L-Alanyl-Gamma-D-Glutamyl-Meso-2,6-Diaminopimeloyl-D-Alanyl-D-Alanine 4-Beta-N-Acetylglucosaminlytransferase, EC 2.4.1.227
   Undecaprenyl-diphospho-N-acetylmuramoyl-L-alanyl-D-glutamyl-meso-2-6-diaminopimeloyl-D-alanyl-D-alanine + UDP-N-acetylglucosamine <-> Undecaprenyl-diphospho-N-acetylmuramoyl--N-acetylglucosamine-L-ala-D-glu-meso-2-6-diaminopimeloyl-D-ala-D-ala + UDP  (cytosol)
   Genes: abu:Abu_1909

6. Udp-N-Acetyl-D-Glucosamine:N-Acetyl-Alpha-D-Muramyl(Oyl-L-Ala-Gamma-D-Glu-L-Lys-D-Ala-D-Ala)-Diphosphoundecaprenol 4-Beta-N-Acetylglucosaminlytransferase, EC 2.4.1.227
   UDP-N-acetylglucosamine + MurAc(oyl-L-Ala-D-gamma-Glu-L-Lys-D-Ala-D-Ala)-diphospho- undecaprenol <-> Undecaprenyl-diphospho-N-acetylmuramoyl-(N-acetylglucosamine)-L-alanyl-gamma-D-glutamyl-L-lysyl-D-alanyl-D-alanine + UDP  (cytosol)
   Genes: abu:Abu_1909

Genes: abu:Abu_0747, halk:CUU95_12670, hmo:HM1_1592, net:Neut_0908, abu:Abu_1899, abu:Abu_1908, abu:Abu_1909